output_orthofinder_from_HS (PaulineGHG/aucomana): folate transformations I
Organism: an organism or community that the file does not name
8 reactions and 8 genes.

1. 5,10-methylenetetrahydrofolate reductase
   a 5-methyltetrahydrofolate + NAD(P)+ <-> a 5,10-methylenetetrahydrofolate + NAD(P)H + H+  (cytosol)
   Genes: EC042_4317

2. glycine cleavage system H protein
   glycine + a tetrahydrofolate + NAD+ <-> a 5,10-methylenetetrahydrofolate + ammonium + CO2 + NADH  (cytosol)
   Genes: EC042_3115

3. serine hydroxymethyltransferase
   L-serine + a tetrahydrofolate <-> a 5,10-methylenetetrahydrofolate + glycine + H2O  (cytosol)
   Genes: EC042_2755

4. methylenetetrahydrofolate dehydrogenase/methenyltetrahydrofolate cyclohydrolase
   a 5,10-methylenetetrahydrofolate + NADP+ <-> a 5,10-methenyltetrahydrofolate + NADPH  (cytosol)
   Genes: EC042_0572

5. methylenetetrahydrofolate dehydrogenase/methenyltetrahydrofolate cyclohydrolase
   a 5,10-methenyltetrahydrofolate + H2O <-> an N10-formyltetrahydrofolate + H+  (cytosol)
   Genes: EC042_0572

6. formyltetrahydrofolate deformylase
   an N10-formyltetrahydrofolate + H2O -> a tetrahydrofolate + formate + H+  (cytosol)
   Genes: EC042_1288

7. 5,10-methenyltetrahydrofolate synthetase
   a (6S)-5-formyltetrahydrofolate + ATP -> a 5,10-methenyltetrahydrofolate + ADP + phosphate  (cytosol)
   Genes: EC042_3122

8. methionine synthase
   L-homocysteine + a 5-methyltetrahydrofolate -> L-methionine + a tetrahydrofolate  (cytosol)
   Genes: EC042_4381 and EC042_0756

Genes: EC042_4317, EC042_3122, EC042_1288, EC042_3115, EC042_2755, EC042_4381, EC042_0756, EC042_0572